Pathway: Nitrogen metabolism - Candidatus Nitrosopumilus sp. SW
KEGG pathway niw00910
Organism: Candidatus Nitrosopumilus sp. SW (Prokaryotes > Archaea > Nitrososphaerota > Nitrosopumilus)
Derived from the reference map by orthology, which does not show that the pathway is active here.
Class: Metabolism > Energy metabolism

The biological process of the nitrogen cycle is a complex interplay among different microorganisms catalyzing different reactions, where nitrogen is found in various oxidation states ranging from +5 in nitrate to -3 in ammonia. The core nitrogen cycle involves four reduction pathways and two oxidation pathways. Nitrogen fixation is the process of reducing atmospheric molecular nitrogen to ammonia, a biologically useful reduced form incorporated into amino acids and other vital compounds. The ability of fixing atmospheric nitrogen by the nitrogenase enzyme complex is present in restricted prokaryotes (diazotrophs). The other reduction pathways are assimilatory nitrate reduction and dissimilatory nitrate reduction both for conversion to ammonia, and denitrification. Denitrification is a respiration in which nitrate or nitrite is reduced as a terminal electron acceptor under low oxygen or anoxic conditions, producing gaseous nitrogen compounds (N2, NO and N2O) to the atmosphere. The two oxidation pathways are nitrification and anaerobic ammonium oxidation (anammox). Nitrification is the oxidation of ammonia (NH3) with oxygen into nitrite followed by the oxidation of nitrite into nitrate. The first step is performed by ammonia-oxidizing microorganisms (e.g., Nitrosomonas and Nitrosococcus) and the second step by nitrite-oxidizing microorganisms (e.g., Nitrobacter). Anammox is a biochemical process of oxidizing ammonium (NH4+) into dinitrogen gas (N2) using nitrite as an electron acceptor. It occurs in the anammoxosome, a membrane bound compartment inside the cytoplasm, of anammox bacteria (e.g., Planctomycetes).

Reactions
Ammonia => Hydroxylamine. Ammonia + Oxygen + Ubiquinol <=> Hydroxylamine + H2O + Ubiquinone (R00148, EC 1.14.99.39). Catalysed by methane/ammonia monooxygenase subunit B: Nisw_06400; methane/ammonia monooxygenase subunit C: Nisw_06405; ammonia monooxygenase subunit A: Nisw_06415.
Nitrite => Nitric oxide. Nitric oxide + H2O + Ferricytochrome c <=> Nitrite + Ferrocytochrome c + H+ (R00783, EC 1.7.2.1). Catalysed by nitrite reductase (NO-forming): Nisw_04070, Nisw_07440.
Nitrite => Nitric oxide. Nitric oxide + H2O + Oxidized azurin <=> Nitrite + Reduced azurin + H+ (R00785, EC 1.7.2.1). Catalysed by nitrite reductase (NO-forming): Nisw_04070, Nisw_07440.
Ammonia => L-Glutamine. ATP + L-Glutamate + Ammonia <=> ADP + Orthophosphate + L-Glutamine (R00253, EC 6.3.1.2). Catalysed by glutamine synthetase: glnA (Nisw_05055), glnA (Nisw_05155).
L-Glutamate <=> Ammonia. L-Glutamate + NAD+ + H2O <=> 2-Oxoglutarate + Ammonia + NADH + H+ (R00243, EC 1.4.1.2). Catalysed by glutamate dehydrogenase: Nisw_07175.
